Rectum.out.p_ctg.gfa.seq.fa.len.circular.fa.122 (ParkinsonLab/ChickenGIT_modeling): 1,4-dimethylbenzene degradation to 4-methylbenzoate
Organism: an organism or community that the file does not name
8 reactions and 2 genes.

1. 4-hydroxybenzaldehyde:NAD+ oxidoreductase (rxn00957_c0), EC 1.2.1.28
   H2O + NAD + p-Hydroxybenzaldehyde <-> 2 H+ + NADH + 4-Hydroxybenzoate  (cytosol)
   Genes: Rectum_out_p_ctg_gfa_seq_fa_len_circular_1019303_1017876

2. Benzaldehyde:NAD+ oxidoreductase (rxn01032_c0), EC 1.2.1.28
   H2O + NAD + Benzaldehyde <-> 2 H+ + NADH + Benzoate  (cytosol)
   Genes: Rectum_out_p_ctg_gfa_seq_fa_len_circular_1019303_1017876

3. Phenylethylalcohol:NAD+ oxidoreductase (rxn01902_c0), EC 1.1.1.1
   NAD + 2-phenylethanol <-> H+ + NADH + alpha-Tolualdehyde  (cytosol)
   Genes: Rectum_out_p_ctg_gfa_seq_fa_len_circular_203607_206210

4. 4-Hydroxyphenylethanol:NAD+ oxidoreductase (rxn02996_c0), EC 1.1.1.1
   NAD + Tyrosol <-> H+ + NADH + 4-Hydroxyphenylacetaldehyde  (cytosol)
   Genes: Rectum_out_p_ctg_gfa_seq_fa_len_circular_203607_206210

5. p-Methylbenzaldehyde:NADP+ oxidoreductase (rxn03601_c0), EC 1.2.1.28
   H2O + NADP + p-Tolualdehyde <-> 2 H+ + NADPH + Toluate  (cytosol)
   Genes: Rectum_out_p_ctg_gfa_seq_fa_len_circular_1019303_1017876

6. rxn03934 (rxn03934_c0), EC 1.2.1.28
   H2O + NADP + o-Tolualdehyde <-> 2 H+ + NADPH + o-Toluate  (cytosol)
   Genes: Rectum_out_p_ctg_gfa_seq_fa_len_circular_1019303_1017876

7. rxn03935 (rxn03935_c0), EC 1.2.1.28
   H2O + NADP + m-Tolualdehyde <-> 2 H+ + NADPH + m-toluate  (cytosol)
   Genes: Rectum_out_p_ctg_gfa_seq_fa_len_circular_1019303_1017876

8. 3-hydroxybenzaldehyde:NAD+ oxidoreductase (rxn07482_c0), EC 1.2.1.28
   H2O + NAD + 3-Hydroxybenzaldehyde <-> 2 H+ + NADH + 3-Hydroxybenzoate  (cytosol)
   Genes: Rectum_out_p_ctg_gfa_seq_fa_len_circular_1019303_1017876

Genes: Rectum_out_p_ctg_gfa_seq_fa_len_circular_1019303_1017876, Rectum_out_p_ctg_gfa_seq_fa_len_circular_203607_206210